A KEGG organism pathway
Organism: Phocaeicola dorei HS1_L_3_B_079 (Prokaryotes > Bacteria > Bacteroidota > Phocaeicola)
Projected from a reference pathway through KEGG orthologs, so not all of it need apply to this organism.

Genes
* eno (GV66_04040): enolase [K01689; EC 4.2.1.11]
* eno (GV66_14105): enolase [K01689; EC 4.2.1.11]
* GV66_04195: polynucleotide phosphorylase [K00962; EC 2.7.7.8]
* GV66_02235: DEAD/DEAH box helicase [K11927; EC 5.6.2.7]
* GV66_17105: RNA helicase [K11927; EC 5.6.2.7]
* GV66_06305: ribonuclease R [K12573; EC 3.1.13.1]
* GV66_05100: DEAD/DEAH box helicase [K05592; EC 5.6.2.7]
* GV66_02400: ATP-dependent DNA helicase RecQ [K03654; EC 5.6.2.4]
* GV66_10375: ATP-dependent DNA helicase RecQ [K03654; EC 5.6.2.4]
* GV66_10675: ATP-dependent DNA helicase RecQ [K03654; EC 5.6.2.4]
* GV66_14095: DEAD/DEAH box helicase [K03654; EC 5.6.2.4]
* GV66_15625: transcription termination factor Rho [K03628]
* GV66_10705: ribonuclease [K18682; EC 3.1.-.-]
* GV66_09960: 6-phosphofructokinase [K00850; EC 2.7.1.11]
* GV66_10140: 6-phosphofructokinase [K00850; EC 2.7.1.11]
* GV66_13085: 6-phosphofructokinase [K00850; EC 2.7.1.11]
* GV66_12435: molecular chaperone DnaK [K04043]
* groEL (GV66_01965): molecular chaperone GroEL [K04077; EC 5.6.1.7]
* GV66_01665: polyphosphate kinase [K00937; EC 2.7.4.1]
* GV66_15885: polyphosphate kinase [K00937; EC 2.7.4.1]
* GV66_08580: tRNA nucleotidyltransferase [K00974; EC 2.7.7.72, 3.1.3.-, 3.1.4.-]

The pathway described above: RNA degradation - Phocaeicola dorei HS1_L_3_B_079
KEGG pathway bdh03018
Class: Genetic Information Processing > Folding, sorting and degradation

The correct processing, quality control and turnover of cellular RNA molecules are critical to many aspects in the expression of genetic information. In eukaryotes, two major pathways of mRNA decay exist and both pathways are initiated by poly(A) shortening of the mRNA. In the 5' to 3' pathway, this is followed by decapping which then permits the 5' to 3' exonucleolytic degradation of transcripts. In the 3' to 5' pathway, the exosome, a large multisubunit complex, plays a key role. The exosome exists in archaeal cells, too. In bacteria, endoribonuclease E, a key enzyme involved in RNA decay and processing, organizes a protein complex called degradosome. RNase E or R interacts with the phosphate-dependent exoribonuclease polynucleotide phosphorylase, DEAD-box helicases, and additional factors in the RNA-degrading complex.
